Pathway: Fatty acid metabolism - Campylobacter hyointestinalis
KEGG pathway chyo01212
Organism: Campylobacter hyointestinalis (Prokaryotes > Bacteria > Campylobacterota > Campylobacter)
Projected from a reference pathway through KEGG orthologs, so not all of it need apply to this organism.
Class: Pathway map

Fatty acid biosynthesis, elongation (module M00083, complete in this genome):
1. Acetyl-[acyl-carrier protein] + Malonyl-[acyl-carrier protein] => Acetoacetyl-[acp]. Acetyl-[acyl-carrier protein] + Malonyl-[acyl-carrier protein] <=> Acetoacetyl-[acp] + CO2 + Acyl-carrier protein (R04355, EC 2.3.1.179). Catalysed by 3-oxoacyl-[acyl-carrier-protein] synthase II: fabF (CHH_1374).
2. Acetoacetyl-[acp] => (3R)-3-Hydroxybutanoyl-[acyl-carrier protein]. (3R)-3-Hydroxybutanoyl-[acyl-carrier protein] + NADP+ <=> Acetoacetyl-[acp] + NADPH + H+ (R04533, EC 1.1.1.100). Catalysed by 3-oxoacyl-[acyl-carrier protein] reductase: fabG (CHH_1372).
3. (3R)-3-Hydroxybutanoyl-[acyl-carrier protein] => But-2-enoyl-[acyl-carrier protein]. (3R)-3-Hydroxybutanoyl-[acyl-carrier protein] <=> But-2-enoyl-[acyl-carrier protein] + H2O (R04428, EC 4.2.1.59). Catalysed by 3-hydroxyacyl-[acyl-carrier-protein] dehydratase: fabZ (CHH_1494).
4. But-2-enoyl-[acyl-carrier protein] => Butyryl-[acp]. Butyryl-[acp] + NAD+ <=> But-2-enoyl-[acyl-carrier protein] + NADH + H+ (R04429, EC 1.3.1.9). Catalysed by enoyl-[acyl-carrier protein] reductase I: fabI (CHH_0333). Alternatively: Butyryl-[acp] + NADP+ <=> But-2-enoyl-[acyl-carrier protein] + NADPH + H+ (R04430, EC 1.3.1.10). Catalysed by enoyl-[acyl-carrier protein] reductase I: fabI.
5. Butyryl-[acp] + Malonyl-[acyl-carrier protein] => 3-Oxohexanoyl-[acp]. Butyryl-[acp] + Malonyl-[acyl-carrier protein] <=> 3-Oxohexanoyl-[acp] + CO2 + Acyl-carrier protein (R04952, EC 2.3.1.179). Catalysed by 3-oxoacyl-[acyl-carrier-protein] synthase II: fabF.
6. 3-Oxohexanoyl-[acp] => (3R)-3-Hydroxyhexanoyl-[acyl-carrier protein]. (3R)-3-Hydroxyhexanoyl-[acyl-carrier protein] + NADP+ <=> 3-Oxohexanoyl-[acp] + NADPH + H+ (R04953, EC 1.1.1.100). Catalysed by 3-oxoacyl-[acyl-carrier protein] reductase: fabG.
7. (3R)-3-Hydroxyhexanoyl-[acyl-carrier protein] => trans-Hex-2-enoyl-[acp]. (3R)-3-Hydroxyhexanoyl-[acyl-carrier protein] <=> trans-Hex-2-enoyl-[acp] + H2O (R04954, EC 4.2.1.59). Catalysed by 3-hydroxyacyl-[acyl-carrier-protein] dehydratase: fabZ.
8. trans-Hex-2-enoyl-[acp] => Hexanoyl-[acp]. Hexanoyl-[acp] + NAD+ <=> trans-Hex-2-enoyl-[acp] + NADH + H+ (R04955, EC 1.3.1.9). Catalysed by enoyl-[acyl-carrier protein] reductase I: fabI. Alternatively: Hexanoyl-[acp] + NADP+ <=> trans-Hex-2-enoyl-[acp] + NADPH + H+ (R04956, EC 1.3.1.10). Catalysed by enoyl-[acyl-carrier protein] reductase I: fabI.
9. Hexanoyl-[acp] + Malonyl-[acyl-carrier protein] => 3-Oxooctanoyl-[acp]. Hexanoyl-[acp] + Malonyl-[acyl-carrier protein] <=> 3-Oxooctanoyl-[acp] + CO2 + Acyl-carrier protein (R04957, EC 2.3.1.179). Catalysed by 3-oxoacyl-[acyl-carrier-protein] synthase II: fabF.
10. 3-Oxooctanoyl-[acp] => (3R)-3-Hydroxyoctanoyl-[acyl-carrier protein]. (3R)-3-Hydroxyoctanoyl-[acyl-carrier protein] + NADP+ <=> 3-Oxooctanoyl-[acp] + NADPH + H+ (R04536, EC 1.1.1.100). Catalysed by 3-oxoacyl-[acyl-carrier protein] reductase: fabG.
11. (3R)-3-Hydroxyoctanoyl-[acyl-carrier protein] => trans-Oct-2-enoyl-[acp]. (3R)-3-Hydroxyoctanoyl-[acyl-carrier protein] <=> trans-Oct-2-enoyl-[acp] + H2O (R04537, EC 4.2.1.59). Catalysed by 3-hydroxyacyl-[acyl-carrier-protein] dehydratase: fabZ.
12. trans-Oct-2-enoyl-[acp] => Octanoyl-[acp]. Octanoyl-[acp] + NAD+ <=> trans-Oct-2-enoyl-[acp] + NADH + H+ (R04958, EC 1.3.1.9). Catalysed by enoyl-[acyl-carrier protein] reductase I: fabI. Alternatively: Octanoyl-[acp] + NADP+ <=> trans-Oct-2-enoyl-[acp] + NADPH + H+ (R04959, EC 1.3.1.10). Catalysed by enoyl-[acyl-carrier protein] reductase I: fabI.
13. Octanoyl-[acp] + Malonyl-[acyl-carrier protein] => 3-Oxodecanoyl-[acp]. Octanoyl-[acp] + Malonyl-[acyl-carrier protein] <=> 3-Oxodecanoyl-[acp] + CO2 + Acyl-carrier protein (R04960, EC 2.3.1.179). Catalysed by 3-oxoacyl-[acyl-carrier-protein] synthase II: fabF.
14. 3-Oxodecanoyl-[acp] => (3R)-3-Hydroxydecanoyl-[acyl-carrier protein]. (3R)-3-Hydroxydecanoyl-[acyl-carrier protein] + NADP+ <=> 3-Oxodecanoyl-[acp] + NADPH (R04534, EC 1.1.1.100). Catalysed by 3-oxoacyl-[acyl-carrier protein] reductase: fabG.
15. (3R)-3-Hydroxydecanoyl-[acyl-carrier protein] => trans-Dec-2-enoyl-[acp]. (3R)-3-Hydroxydecanoyl-[acyl-carrier protein] <=> trans-Dec-2-enoyl-[acp] + H2O (R04535, EC 4.2.1.59). Catalysed by 3-hydroxyacyl-[acyl-carrier-protein] dehydratase: fabZ.
16. trans-Dec-2-enoyl-[acp] => Decanoyl-[acp]. Decanoyl-[acp] + NAD+ <=> trans-Dec-2-enoyl-[acp] + NADH + H+ (R04961, EC 1.3.1.9). Catalysed by enoyl-[acyl-carrier protein] reductase I: fabI. Alternatively: Decanoyl-[acp] + NADP+ <=> trans-Dec-2-enoyl-[acp] + NADPH + H+ (R04962, EC 1.3.1.10). Catalysed by enoyl-[acyl-carrier protein] reductase I: fabI.
17. Decanoyl-[acp] + Malonyl-[acyl-carrier protein] => 3-Oxododecanoyl-[acp]. Decanoyl-[acp] + Malonyl-[acyl-carrier protein] <=> 3-Oxododecanoyl-[acp] + CO2 + Acyl-carrier protein (R04963, EC 2.3.1.179). Catalysed by 3-oxoacyl-[acyl-carrier-protein] synthase II: fabF.
18. 3-Oxododecanoyl-[acp] => (3R)-3-Hydroxydodecanoyl-[acyl-carrier protein]. (3R)-3-Hydroxydodecanoyl-[acyl-carrier protein] + NADP+ <=> 3-Oxododecanoyl-[acp] + NADPH + H+ (R04964, EC 1.1.1.100). Catalysed by 3-oxoacyl-[acyl-carrier protein] reductase: fabG.
19. (3R)-3-Hydroxydodecanoyl-[acyl-carrier protein] => trans-Dodec-2-enoyl-[acp]. (3R)-3-Hydroxydodecanoyl-[acyl-carrier protein] <=> trans-Dodec-2-enoyl-[acp] + H2O (R04965, EC 4.2.1.59). Catalysed by 3-hydroxyacyl-[acyl-carrier-protein] dehydratase: fabZ.
20. trans-Dodec-2-enoyl-[acp] => Dodecanoyl-[acyl-carrier protein]. Dodecanoyl-[acyl-carrier protein] + NAD+ <=> trans-Dodec-2-enoyl-[acp] + NADH + H+ (R04724, EC 1.3.1.9). Catalysed by enoyl-[acyl-carrier protein] reductase I: fabI. Alternatively: Dodecanoyl-[acyl-carrier protein] + NADP+ <=> trans-Dodec-2-enoyl-[acp] + NADPH + H+ (R04725, EC 1.3.1.10). Catalysed by enoyl-[acyl-carrier protein] reductase I: fabI.
21. Dodecanoyl-[acyl-carrier protein] + Malonyl-[acyl-carrier protein] => 3-Oxotetradecanoyl-[acp]. Dodecanoyl-[acyl-carrier protein] + Malonyl-[acyl-carrier protein] <=> 3-Oxotetradecanoyl-[acp] + CO2 + Acyl-carrier protein (R04726, EC 2.3.1.179). Catalysed by 3-oxoacyl-[acyl-carrier-protein] synthase II: fabF.
22. 3-Oxotetradecanoyl-[acp] => (3R)-3-Hydroxytetradecanoyl-[acyl-carrier protein]. (3R)-3-Hydroxytetradecanoyl-[acyl-carrier protein] + NADP+ <=> 3-Oxotetradecanoyl-[acp] + NADPH + H+ (R04566, EC 1.1.1.100). Catalysed by 3-oxoacyl-[acyl-carrier protein] reductase: fabG.
23. (3R)-3-Hydroxytetradecanoyl-[acyl-carrier protein] => trans-Tetradec-2-enoyl-[acp]. (3R)-3-Hydroxytetradecanoyl-[acyl-carrier protein] <=> trans-Tetradec-2-enoyl-[acp] + H2O (R04568, EC 4.2.1.59). Catalysed by 3-hydroxyacyl-[acyl-carrier-protein] dehydratase: fabZ.
24. trans-Tetradec-2-enoyl-[acp] => Tetradecanoyl-[acp]. Tetradecanoyl-[acp] + NAD+ <=> trans-Tetradec-2-enoyl-[acp] + NADH + H+ (R04966, EC 1.3.1.9). Catalysed by enoyl-[acyl-carrier protein] reductase I: fabI. Alternatively: Tetradecanoyl-[acp] + NADP+ <=> trans-Tetradec-2-enoyl-[acp] + NADPH + H+ (R04967, EC 1.3.1.10). Catalysed by enoyl-[acyl-carrier protein] reductase I: fabI.
25. Tetradecanoyl-[acp] + Malonyl-[acyl-carrier protein] => 3-Oxohexadecanoyl-[acp]. Tetradecanoyl-[acp] + Malonyl-[acyl-carrier protein] <=> 3-Oxohexadecanoyl-[acp] + CO2 + Acyl-carrier protein (R04968, EC 2.3.1.179). Catalysed by 3-oxoacyl-[acyl-carrier-protein] synthase II: fabF.
26. 3-Oxohexadecanoyl-[acp] => (3R)-3-Hydroxypalmitoyl-[acyl-carrier protein]. (3R)-3-Hydroxypalmitoyl-[acyl-carrier protein] + NADP+ <=> 3-Oxohexadecanoyl-[acp] + NADPH + H+ (R04543, EC 1.1.1.100). Catalysed by 3-oxoacyl-[acyl-carrier protein] reductase: fabG.
27. (3R)-3-Hydroxypalmitoyl-[acyl-carrier protein] => trans-Hexadec-2-enoyl-[acp]. (3R)-3-Hydroxypalmitoyl-[acyl-carrier protein] <=> trans-Hexadec-2-enoyl-[acp] + H2O (R04544, EC 4.2.1.59). Catalysed by 3-hydroxyacyl-[acyl-carrier-protein] dehydratase: fabZ.
28. trans-Hexadec-2-enoyl-[acp] => Hexadecanoyl-[acp]. Hexadecanoyl-[acp] + NAD+ <=> trans-Hexadec-2-enoyl-[acp] + NADH + H+ (R04969, EC 1.3.1.9). Catalysed by enoyl-[acyl-carrier protein] reductase I: fabI. Alternatively: Hexadecanoyl-[acp] + NADP+ <=> trans-Hexadec-2-enoyl-[acp] + NADPH + H+ (R04970, EC 1.3.1.10). Catalysed by enoyl-[acyl-carrier protein] reductase I: fabI.

Fatty acid biosynthesis, initiation (module M00082, complete in this genome):
1. Acetyl-CoA => Malonyl-CoA. ATP + Acetyl-CoA + HCO3- <=> ADP + Orthophosphate + Malonyl-CoA (R00742, EC 6.4.1.2). Catalysed by acetyl-CoA carboxylase, biotin carboxylase subunit: accC (CHH_1608); acetyl-CoA carboxylase carboxyl transferase subunit alpha: accA (CHH_1375); acetyl-CoA carboxylase carboxyl transferase subunit beta: accD (CHH_0221); acetyl-CoA carboxylase biotin carboxyl carrier protein: accB (CHH_1609).
2. Malonyl-CoA => Malonyl-[acyl-carrier protein]. Malonyl-CoA + Acyl-carrier protein <=> CoA + Malonyl-[acyl-carrier protein] (R01626, EC 2.3.1.39). Catalysed by [acyl-carrier-protein] S-malonyltransferase: fabD (CHH_1554).
3. From the substrate of step 1: Acetyl-CoA => Acetyl-[acyl-carrier protein]. Reaction R01624. No gene is listed for this step.
4. Acetyl-[acyl-carrier protein] + Malonyl-[acyl-carrier protein] => Acetoacetyl-[acp]. Reaction R04355 (fabF), as in step 1 of module M00083.
  Alternative to steps 3-4: Acetyl-CoA + Malonyl-[acyl-carrier protein] => Acetoacetyl-[acp]. Acetyl-CoA + Malonyl-[acyl-carrier protein] <=> Acetoacetyl-[acp] + CoA + CO2 (R10707, EC 2.3.1.180). Catalysed by 3-oxoacyl-[acyl-carrier-protein] synthase III: fabH (CHH_0234).

Further reactions:
  Hexadecanoic acid => Palmitoyl-CoA. ATP + Hexadecanoic acid + CoA <=> AMP + Palmitoyl-CoA + Diphosphate (R01280, EC 6.2.1.3). Catalysed by long-chain-fatty-acid---CoA ligase: CHH_1644.
  Hexadecanoyl-[acp] => 3-Oxostearoyl-[acp]. Hexadecanoyl-[acp] + Malonyl-[acyl-carrier protein] <=> 3-Oxostearoyl-[acp] + Acyl-carrier protein + CO2 (R07762, EC 2.3.1.179). Catalysed by 3-oxoacyl-[acyl-carrier-protein] synthase II: fabF.
  3-Oxostearoyl-[acp] => (3R)-3-Hydroxyoctadecanoyl-[acyl-carrier protein]. 3-Oxostearoyl-[acp] + NADPH + H+ <=> (3R)-3-Hydroxyoctadecanoyl-[acyl-carrier protein] + NADP+ (R07763, EC 1.1.1.100). Catalysed by 3-oxoacyl-[acyl-carrier protein] reductase: fabG.
  (3R)-3-Hydroxyoctadecanoyl-[acyl-carrier protein] => (2E)-Octadecenoyl-[acp]. (3R)-3-Hydroxyoctadecanoyl-[acyl-carrier protein] <=> (2E)-Octadecenoyl-[acp] + H2O (R07764, EC 2.3.1.-, 4.2.1.-). Catalysed by 3-hydroxyacyl-[acyl-carrier-protein] dehydratase: fabZ.
  (2E)-Octadecenoyl-[acp] => Octadecanoyl-[acyl-carrier protein]. (2E)-Octadecenoyl-[acp] + NADH + H+ <=> Octadecanoyl-[acyl-carrier protein] + NAD+ (R07765, EC 1.3.1.9). Catalysed by enoyl-[acyl-carrier protein] reductase I: fabI.

Modules complete in this genome:
  beta-Oxidation, acyl-CoA synthesis (M00086)
  Fatty acid biosynthesis, initiation (M00082)
  Fatty acid biosynthesis, elongation (M00083)
